One subsystem of 774.13 (emmamglass/Bacterial_Pathogens_GENRE_Database), a genome-scale metabolic model of Bartonella bacilliformis: 3 reactions and 3 genes.
The model file names no subsystems; reactions are grouped by the subsystem or pathway that their identifiers have in BiGG, VMH, KEGG or MetaCyc, so a group may be only a fragment of its pathway.
The model names genes by KEGG entries, such as bbk:BARBAKC583_0827. These are probably homologs, not this organism's own genes.

reaction | equation | compartment | EC | gene rule | PMID
Glutamate Racemase | L-Glutamate <=> D-Glutamate | cytosol | 5.1.1.3 | bbk:BARBAKC583_0827 | -
UDP-N-acetylmuramoyl-L-alanine:D-glutamate ligase(ADP-forming) | UDP-N-acetylmuramoyl-L-alanine + ATP + D-Glutamate => UDP-N-acetylmuramoyl-L-alanyl-D-glutamate + ADP + Phosphate + H+ | cytosol | 6.3.2.9 | bbk:BARBAKC583_0949 | -
UDP-N-acetylmuramate:L-alanine ligase (ADP-forming) | ATP + L-Alanine + UDP-MurNAc => UDP-N-acetylmuramoyl-L-alanine + ADP + Phosphate + H+ | cytosol | 6.3.2.8 | bbk:BARBAKC583_0946 | -

Subsystem: D-Glutamine and D-glutamate metabolism